Cardiolipin Biosynthesis CL(i-13:0/a-15:0/16:0/25:0) (SMP0416741)

Organism: Mus musculus
Category: Metabolite Pathway / Metabolic

Description
Cardiolipin (CL) is an important component of the inner mitochondrial membrane where it constitutes about 20% of the total lipid composition. It is essential for the optimal function of numerous enzymes that are involved in mitochondrial energy metabolism (Wikipedia). Cardiolipin biosynthesis occurs mainly in the mitochondria, but there also exists an alternative synthesis route for CDP-diacylglycerol that takes place in the endoplasmic reticulum. This second route may supplement this pathway. All membrane-localized enzymes are coloured dark green in the image. First, dihydroxyacetone phosphate (or glycerone phosphate) from glycolysis is used by the cytosolic enzyme glycerol-3-phosphate dehydrogenase [NAD(+)] to synthesize sn-glycerol 3-phosphate. Second, the mitochondrial outer membrane enzyme glycerol-3-phosphate acyltransferase esterifies an acyl-group to the sn-1 position of sn-glycerol 3-phosphate to form 1-acyl-sn-glycerol 3-phosphate (lysophosphatidic acid or LPA). Third, the enzyme 1-acyl-sn-glycerol-3-phosphate acyltransferase converts LPA into phosphatidic acid (PA or 1,2-diacyl-sn-glycerol 3-phosphate) by esterifying an acyl-group to the sn-2 position of the glycerol backbone. PA is then transferred to the inner mitochondrial membrane to continue cardiolipin synthesis. Fourth, magnesium-dependent phosphatidate cytidylyltransferase catalyzes the conversion of PA into CDP-diacylglycerol. Fifth, CDP-diacylglycerol--glycerol-3-phosphate 3-phosphatidyltransferase synthesizes phosphatidylglycerophosphate (PGP). Sixth, phosphatidylglycerophosphatase and protein-tyrosine phosphatase dephosphorylates PGP to form phosphatidylglycerol (PG). Last, cardiolipin synthase catalyzes the synthesis of cardiolipin by transferring a phosphatidyl group from a second CDP-diacylglycerol to PG. It requires a divalent metal cation cofactor.

References
PMID 3027100, PMID 3755721, PMID 3015943, PMID 1721057, PMID 16682971, PMID 16141072